# Pantothenate and CoA biosynthesis - Campylobacter jejuni subsp. jejuni MTVDSCj20
KEGG pathway cjv00770
Organism: Campylobacter jejuni subsp. jejuni MTVDSCj20 (Prokaryotes > Bacteria > Campylobacterota > Campylobacter)
The steps and any description are KEGG's general ones. This genome's genes are matched to them by orthology.
Class: Metabolism > Metabolism of cofactors and vitamins

## Coenzyme A biosynthesis, pantothenate => CoA (module M00120, complete in this genome)
(1) Pantothenate => D-4'-Phosphopantothenate. ATP + Pantothenate <=> ADP + D-4'-Phosphopantothenate (R03018, EC 2.7.1.33). Catalysed by type III pantothenate kinase: coaX (MTVDSCj20_0364).
(2) D-4'-Phosphopantothenate => (R)-4'-Phosphopantothenoyl-L-cysteine. CTP + D-4'-Phosphopantothenate + L-Cysteine <=> CMP + Diphosphate + (R)-4'-Phosphopantothenoyl-L-cysteine (R04231, EC 6.3.2.5). Catalysed by phosphopantothenoylcysteine decarboxylase / phosphopantothenate---cysteine ligase: dfp (MTVDSCj20_0827).
(3) (R)-4'-Phosphopantothenoyl-L-cysteine => Pantetheine 4'-phosphate. (R)-4'-Phosphopantothenoyl-L-cysteine <=> Pantetheine 4'-phosphate + CO2 (R03269, EC 4.1.1.36). Catalysed by phosphopantothenoylcysteine decarboxylase / phosphopantothenate---cysteine ligase: dfp.
(4) Pantetheine 4'-phosphate <=> Dephospho-CoA. ATP + Pantetheine 4'-phosphate <=> Diphosphate + Dephospho-CoA (R03035, EC 2.7.7.3). Catalysed by pantetheine-phosphate adenylyltransferase: coaD (MTVDSCj20_0776).
(5) Dephospho-CoA => CoA. ATP + Dephospho-CoA <=> ADP + CoA (R00130, EC 2.7.1.24). Catalysed by dephospho-CoA kinase: coaE (MTVDSCj20_1490).

## Pantothenate biosynthesis, valine/L-aspartate => pantothenate (module M00119, partly present)
(1) L-Valine <=> 3-Methyl-2-oxobutanoic acid. L-Valine + 2-Oxoglutarate <=> 3-Methyl-2-oxobutanoic acid + L-Glutamate (R01214, EC 2.6.1.42). Catalysed by branched-chain amino acid aminotransferase: ilvE (MTVDSCj20_0245).
(2) 3-Methyl-2-oxobutanoic acid => 2-Dehydropantoate. 5,10-Methylenetetrahydrofolate + 3-Methyl-2-oxobutanoic acid + H2O <=> Tetrahydrofolate + 2-Dehydropantoate (R01226, EC 2.1.2.11). Catalysed by 3-methyl-2-oxobutanoate hydroxymethyltransferase: panB (MTVDSCj20_0271).
(3) 2-Dehydropantoate <=> (R)-Pantoate. Reaction R02472. No gene is listed for this step.
(4) New starting compound: L-Aspartate => beta-Alanine. L-Aspartate <=> beta-Alanine + CO2 (R00489, EC 4.1.1.11). Catalysed by aspartate 1-decarboxylase: panD (MTVDSCj20_0269).
(5) (R)-Pantoate + beta-Alanine => Pantothenate. ATP + (R)-Pantoate + beta-Alanine <=> AMP + Diphosphate + Pantothenate (R02473, EC 6.3.2.1). Catalysed by pantoate--beta-alanine ligase: panC (MTVDSCj20_0270).

## Further reactions
  CoA + Apo-[acyl-carrier protein] => Acyl-carrier protein + Adenosine 3',5'-bisphosphate. CoA + Apo-[acyl-carrier protein] <=> Adenosine 3',5'-bisphosphate + Acyl-carrier protein (R01625, EC 2.7.8.7). Catalysed by holo-[acyl-carrier protein] synthase: acpS (MTVDSCj20_1385).
  Pyruvate => (S)-2-Acetolactate. (S)-2-Acetolactate + CO2 <=> 2 Pyruvate (R00226, EC 2.2.1.6). Catalysed by acetolactate synthase I/II/III large subunit: ilvI (MTVDSCj20_0594); acetolactate synthase I/III small subunit: ilvH (MTVDSCj20_0595).
  (S)-2-Acetolactate => (R)-2,3-Dihydroxy-3-methylbutanoate. (R)-2,3-Dihydroxy-3-methylbutanoate + NADP+ <=> (S)-2-Acetolactate + NADPH + H+ (R04439, EC 1.1.1.86). Catalysed by ketol-acid reductoisomerase: ilvC (MTVDSCj20_0649).
  (R)-2,3-Dihydroxy-3-methylbutanoate => 3-Methyl-2-oxobutanoic acid. (R)-2,3-Dihydroxy-3-methylbutanoate <=> 3-Methyl-2-oxobutanoic acid + H2O (R04441, EC 4.2.1.9). Catalysed by dihydroxy-acid dehydratase: ilvD (MTVDSCj20_0012).
  Pantetheine => Pantetheine 4'-phosphate. ATP + Pantetheine <=> ADP + Pantetheine 4'-phosphate (R02971, EC 2.7.1.33). Catalysed by type III pantothenate kinase: coaX.
  N-((R)-Pantothenoyl)-L-cysteine => (R)-4'-Phosphopantothenoyl-L-cysteine. ATP + N-((R)-Pantothenoyl)-L-cysteine <=> ADP + (R)-4'-Phosphopantothenoyl-L-cysteine (R04391, EC 2.7.1.33). Catalysed by type III pantothenate kinase: coaX.

## Modules complete in this genome
  Valine/isoleucine biosynthesis, pyruvate => valine / 2-oxobutanoate => isoleucine (M00019)
  Coenzyme A biosynthesis, pantothenate => CoA (M00120)
